A KEGG organism pathway
Organism: Bifidobacterium animalis subsp. lactis Bi-07 (Prokaryotes > Bacteria > Actinomycetota > Bifidobacterium)
The steps and any description are KEGG's general ones. This genome's genes are matched to them by orthology.

## Interactions and regulation (reference wiring, genes placed by orthology)
  Key: -> activation, -| inhibition, => induced expression, =| repressed expression, --- binding, -+- dissociation, ..> indirect effect, -/- lost interaction, ... state change.
  Orthophosphate is linked to phoR/W91_0467 [senX3] (relation type not given)
  phoR/W91_0467 [senX3] -> W91_0356 [regX3] (phosphorylation)
  W91_0356 [regX3] => W91_0357 [pstS]; phoR/W91_0467 [senX3]
  W91_0192 [glnD] -> W91_0191 [glnB]

## Genes
  phoR (W91_0355): Phosphate regulon sensor protein PhoR (SphS) [K07768; EC 2.7.13.3]
  W91_0467: histidine kinase sensor of two component system [K07768; EC 2.7.13.3]
  W91_0356: response regulator of two-component system [K07776]
  W91_0357: phosphate-binding transport protein of ABC transporter system [K02040]
  W91_0100: hypothetical protein [K08372; EC 3.4.21.-]
  dnaA (W91_0001): Chromosomal replication initiator protein DnaA [K02313]
  W91_0575: putative two-component system response regulator [K07684]
  W91_1198: response regulator containing a CheY-like receiver domain and a HTH DNA-binding domain [K07693]
  cpaF (W91_0207): Flp pilus assembly protein, ATPase CpaF [K02283; EC 7.4.2.8]
  W91_0208: hypothetical protein [K12510]
  W91_0192: [Protein-PII] uridylyltransferase [K00990; EC 2.7.7.59]
  W91_0191: Nitrogen regulatory protein P-II [K04751]
  W91_0725: Glutamine synthetase type I [K01915; EC 6.3.1.2]
  W91_1249: Glutamine synthetase type I [K01915; EC 6.3.1.2]
  W91_1395: cAMP-binding protein [K10914]
  W91_0476: Low molecular weight protein tyrosine phosphatase [K25307; EC 3.1.3.48]
  wzb (W91_1441): Low molecular weight protein-tyrosine-phosphatase Wzb [K25307; EC 3.1.3.48]

The pathway described above: Two-component system - Bifidobacterium animalis subsp. lactis Bi-07
KEGG pathway bls02020
Class: Environmental Information Processing > Signal transduction
